aromatic biogenic amine degradation (bacteria) in an organism or community that the file does not name
Subsystem of PC (cumbof/muODE), a genome-scale metabolic model of an organism or community that the file does not name. It holds 18 reactions and 1 gene.

1. Tryptamine:oxygen oxidoreductase(deaminating)(flavin-containing), EC 1.4.3.4
   H2O + O2 + Tryptamine => NH3 + H2O2 + Indoleacetaldehyde  (cytosol)
   Genes: CP102288_1_1586
   KEGG R02173; MetaNetX MNXR104952

2. Tyramine:oxygen oxidoreductase(deaminating)(flavin-containing), EC 1.4.3.4
   H2O + O2 + Tyramine => NH3 + H2O2 + 4-Hydroxyphenylacetaldehyde  (cytosol)
   Genes: CP102288_1_1586
   KEGG R02382; MetaNetX MNXR104996

3. Aminoacetone:oxygen oxidoreductase(deaminating)(flavin-containing), EC 1.4.3.4
   H2O + O2 + Aminoacetone => NH3 + H2O2 + 2-Oxopropanal  (cytosol)
   Genes: CP102288_1_1586
   KEGG R02529; MetaNetX MNXR95149

4. 4-[(1R)-2-Amino-1-hydroxyethyl]-1,2-benzenediol:oxygen oxidoreductase(deaminating)(flavin-containing), EC 1.4.3.4
   H2O + O2 + Arterenol => NH3 + H2O2 + 3,4-Dihydroxymandelaldehyde  (cytosol)
   Genes: CP102288_1_1586
   KEGG R02532; MetaNetX MNXR94988

5. Phenethylamine:oxygen oxidoreductase (deaminating), EC 1.4.3.4
   H2O + O2 + Phenethylamine => NH3 + H2O2 + alpha-Tolualdehyde  (cytosol)
   Genes: CP102288_1_1586
   KEGG R02613; MetaNetX MNXR102461

6. 5-Hydroxytryptamine:oxygen oxidoreductase(deaminating)(flavin-containing), EC 1.4.3.4
   H2O + O2 + Serotonin => NH3 + H2O2 + 5-Hydroxyindoleacetaldehyde  (cytosol)
   Genes: CP102288_1_1586
   KEGG R02908; MetaNetX MNXR95082

7. 4-[(1R)-1-Hydroxy-2-(methylamino)ethyl]-1,2-benzenediol:oxygen oxidoreductase(deaminating)(flavin-containing), EC 1.4.3.4
   H2O + O2 + L-Adrenaline => H2O2 + 3,4-Dihydroxymandelaldehyde + Methanamine  (cytosol)
   Genes: CP102288_1_1586
   KEGG R02919; MetaNetX MNXR107825

8. N-Acetylputrescine:oxygen oxidoreductase(deaminating)(flavin-containing), EC 1.4.3.4
   H2O + O2 + N-Acetylputrescine => NH3 + H2O2 + N4-Acetylaminobutanal  (cytosol)
   Genes: CP102288_1_1586
   KEGG R04025; MetaNetX MNXR95900

9. 4-(2-Aminoethyl)-1,2-benzenediol:oxygen oxidoreductase(deaminating)(flavin-containing), EC 1.4.3.4
   H2O + O2 + Dopamine => NH3 + H2O2 + Protocatechuatealdehyde  (cytosol)
   Genes: CP102288_1_1586
   KEGG R04300; MetaNetX MNXR94989

10. N-Methylhistamine:oxygen oxidoreductase (deaminating) (copper-containing), EC 1.4.3.4
   H2O + O2 + 3-Methylhistamine => NH3 + H2O2 + Methylimidazoleacetaldehyde  (cytosol)
   Genes: CP102288_1_1586
   KEGG R04674; MetaNetX MNXR109037

11. 3-Methoxytyramine:oxygen oxidoreductase (deaminating) (copper-containing), EC 1.4.3.4
   H2O + O2 + 3-Methoxytyramine => NH3 + H2O2 + 3-Methoxy-4-hydroxyphenylacetaldehyde  (cytosol)
   Genes: CP102288_1_1586
   KEGG R04890; MetaNetX MNXR94931

12. L-Normetanephrine:oxygen oxidoreductase (deaminating) (copper-containing), EC 1.4.3.4
   H2O + O2 + L-Normetanephrine => NH3 + H2O2 + 3-Methoxy-4-hydroxyphenylglycolaldehyde  (cytosol)
   Genes: CP102288_1_1586
   KEGG R04893; MetaNetX MNXR109198

13. L-Metanephrine:oxygen oxidoreductase (deaminating) (flavin-containing), EC 1.4.3.4
   H2O + O2 + L-Metanephrine => H2O2 + Methanamine + 3-Methoxy-4-hydroxyphenylglycolaldehyde  (cytosol)
   Genes: CP102288_1_1586
   KEGG R04894; MetaNetX MNXR109199

14. 3-Hydroxykynurenamine:oxygen oxidoreductase(deaminating)(flavin-containing), EC 1.4.3.4
   O2 + 3-Hydroxykynurenamine => NH3 + H2O2 + Quinoline-4,8-diol  (cytosol)
   Genes: CP102288_1_1586
   KEGG R04907; MetaNetX MNXR94907

15. 5-Hydroxykynurenamine:oxygen oxidoreductase(deaminating)(flavin-containing), EC 1.4.3.4
   O2 + 5-Hydroxykynurenamine => NH3 + H2O2 + Quinoline-4,6-diol  (cytosol)
   Genes: CP102288_1_1586

16. didemethylcitalopram:oxygen oxidoreductase(deaminating)(flavin-containing), EC 1.4.3.4
   H2O + O2 + Didemethylcitalopram => NH3 + H2O2 + Citalopram aldehyde  (cytosol)
   Genes: CP102288_1_1586
   KEGG R08348; MetaNetX MNXR97217

17. Citalopram:oxygen oxidoreductase(deaminating)(flavin-containing), EC 1.4.3.4
   H2O + O2 + Citalopram => H2O2 + Citalopram aldehyde + (CH3)2NH  (cytosol)
   Genes: CP102288_1_1586
   KEGG R08346; MetaNetX MNXR111897

18. Demethylcitalopram:oxygen oxidoreductase(deaminating)(flavin-containing), EC 1.4.3.4
   H2O + O2 + Demethylcitalopram => H2O2 + Methanamine + Citalopram aldehyde  (cytosol)
   Genes: CP102288_1_1586
   KEGG R08347; MetaNetX MNXR111898